EMBL GEMs Bacillus jeddahensis JCE: Oxidative Phosphorylation
Organism: Bacillus jeddahensis JCE
18 reactions and 26 genes.
The model file names no subsystems; reactions are grouped by the subsystem or pathway that their identifiers have in BiGG, VMH, KEGG or MetaCyc, so a group may be only a fragment of its pathway.

reaction | equation | compartment | EC | gene rule | PMID
Formate dehydrogenase (quinone-8) (periplasm) | 2 H+ [cytosol] + Ubiquinone-8 [cytosol] + Formate [periplasm] → Ubiquinol-8 [cytosol] + CO2 [periplasm] + H+ [periplasm] | several | - | WP_040206836.1 and WP_040206837.1 | -
Hydrogenase (ubiquinone-8: 2 protons) | 2 H+ [cytosol] + H2 [cytosol] + Ubiquinone-8 [cytosol] → Ubiquinol-8 [cytosol] + 2 H+ [extracellular space] | several | - | WP_040208546.1 and WP_040208547.1 and WP_040208776.1 | -
Hydrogenase (ubiquinone-8: 2 protons) (periplasm) | 2 H+ [cytosol] + H2 [cytosol] + Ubiquinone-8 [cytosol] → Ubiquinol-8 [cytosol] + 2 H+ [periplasm] | several | - | WP_040208546.1 and WP_040208547.1 and WP_040208776.1 | -
L-Lactate dehydrogenase (ubiquinone) | L-Lactate + Ubiquinone-8 → Pyruvate + Ubiquinol-8 | cytosol | 1.1.2.3 | WP_040204679.1 and WP_040204681.1 and WP_040204682.1 | -
NADH dehydrogenase (ubiquinone-8 ) | H+ + NADH + Ubiquinone-8 → NAD+ + Ubiquinol-8 | cytosol | - | WP_040207042.1 | -
NADPH Quinone Reductase (Ubiquinone-8) | H+ + NADPH + Ubiquinone-8 → NADP+ + Ubiquinol-8 | cytosol | - | WP_040205798.1 | -
NAD transhydrogenase | NAD+ + NADPH → NADH + NADP+ | cytosol | 1.6.1.3 | WP_040207642.1 | -
Nitrate reductase (Ubiquinol-8) | 2 H+ [cytosol] + Nitrate [cytosol] + Ubiquinol-8 [cytosol] → H2O [cytosol] + Nitrite [cytosol] + Ubiquinone-8 [cytosol] + 2 H+ [extracellular space] | several | - | WP_040204601.1 and WP_040204602.1 and WP_040204603.1 and WP_040204604.1 | -
Nitrite Reductase (NADH) | 5 H+ + 3 NADH + Nitrite → 2 H2O + 3 NAD+ + Ammonium | cytosol | 1.7.1.4 | WP_040205395.1 and WP_040205397.1 | -
QRr | H+ + NADPH + Ubiquinone → NADP+ + Ubiquinol | cytosol | - | WP_040208757.1 | -
Thioredoxin reductase (NADPH) | H+ + NADPH + Oxidized thioredoxin → NADP+ + Reduced thioredoxin | cytosol | 1.8.1.9 | WP_040203599.1 or WP_040203698.1 or WP_040203821.1 or WP_040203888.1 or WP_040204143.1 or WP_040206753.1 or WP_040207644.1 or WP_040208324.1 | -
Formate Dehydrogenase (menaquinone-8) (periplasm) | 2 H+ [cytosol] + Menaquinone 8 [cytosol] + Formate [periplasm] → Menaquinol 8 [cytosol] + CO2 [periplasm] + H+ [periplasm] | several | - | WP_040206836.1 and WP_040206837.1 | -
Nitrate reductase (Menaquinol-8) | 2 H+ [cytosol] + Menaquinol 8 [cytosol] + Nitrate [cytosol] → H2O [cytosol] + Menaquinone 8 [cytosol] + Nitrite [cytosol] + 2 H+ [extracellular space] | several | - | WP_040204601.1 and WP_040204602.1 and WP_040204603.1 and WP_040204604.1 | -
Hydrogenase (menaquinone8: 2 protons) (periplasm) | 2 H+ [cytosol] + H2 [cytosol] + Menaquinone 8 [cytosol] → Menaquinol 8 [cytosol] + 2 H+ [periplasm] | several | - | WP_040208546.1 and WP_040208547.1 and WP_040208776.1 | -
L-Lactate dehydrogenase (menaquinone) | L-Lactate + Menaquinone 8 → Menaquinol 8 + Pyruvate | cytosol | 1.1.2.3 | WP_040204679.1 and WP_040204681.1 and WP_040204682.1 | -
Hydrogenase (Demethylmenaquinone-8: 2 protons) | 2-Demethylmenaquinone 8 [cytosol] + 2 H+ [cytosol] + H2 [cytosol] → 2-Demethylmenaquinol 8 [cytosol] + 2 H+ [extracellular space] | several | 1.18.99.1 | WP_040208546.1 and WP_040208547.1 and WP_040208776.1 | -
Trimethylamine N-oxide reductase (demethylmenaquinol 8) | 2-Demethylmenaquinol 8 [cytosol] + H+ [extracellular space] + Trimethylamine N-oxide [extracellular space] → 2-Demethylmenaquinone 8 [cytosol] + H2O [extracellular space] + Trimethylamine [extracellular space] | several | - | - | -
Hydrogenase (Demethylmenaquinone-8: 2 protons) (periplasm) | 2-Demethylmenaquinone 8 [cytosol] + 2 H+ [cytosol] + H2 [cytosol] → 2-Demethylmenaquinol 8 [cytosol] + 2 H+ [periplasm] | several | 1.18.99.1 | WP_040208546.1 and WP_040208547.1 and WP_040208776.1 | -

Genes: WP_040206836.1, WP_040206837.1, WP_040208546.1, WP_040208547.1, WP_040208776.1, WP_040204679.1, WP_040204681.1, WP_040204682.1, WP_040207042.1, WP_040205798.1, WP_040207642.1, WP_040204601.1, WP_040204602.1, WP_040204603.1, WP_040204604.1, WP_040205395.1, WP_040205397.1, WP_040208757.1, WP_040203599.1, WP_040203698.1, WP_040203821.1, WP_040203888.1, WP_040204143.1, WP_040206753.1, WP_040207644.1, WP_040208324.1